Pathway: Metabolic pathways - Achromobacter sp. ES-001 (part 9 of 9)
KEGG pathway acha01100
Organism: Achromobacter sp. ES-001 (Prokaryotes > Bacteria > Betaproteobacteria > Achromobacter)
The steps and any description are KEGG's general ones. This genome's genes are matched to them by orthology.

Further reactions
- Acyl-[acyl-carrier protein] <=> trans-2,3-Dehydroacyl-[acyl-carrier protein]. Acyl-[acyl-carrier protein] + NADP+ <=> trans-2,3-Dehydroacyl-[acyl-carrier protein] + NADPH + H+ (R01404, EC 1.3.1.10). Catalysed by enoyl-[acyl-carrier protein] reductase I: fabI.
- 5-Methylcytosine <=> Thymine. 5-Methylcytosine + H2O <=> Thymine + Ammonia (R01411, EC 3.5.4.1). Catalysed by cytosine/creatinine deaminase: KYT87_00200.
- D-Xylonate <=> 2-Dehydro-3-deoxy-D-xylonate. D-Xylonate <=> 2-Dehydro-3-deoxy-D-xylonate + H2O (R02429, EC 4.2.1.82). Catalysed by xylonate dehydratase: KYT87_09780.
- Cob(I)alamin <=> Cobamide coenzyme. ATP + Cob(I)alamin <=> Triphosphate + Cobamide coenzyme (R01492, EC 2.5.1.17). Catalysed by cob(I)alamin adenosyltransferase: KYT87_28680.
- Deoxycytidine <=> dCMP. dCMP + H2O <=> Deoxycytidine + Orthophosphate (R01664, EC 3.1.3.5). Catalysed by 5'-nucleotidase: KYT87_26745; 5'/3'-nucleotidase: surE.
- Pyridoxal <=> Pyridoxine. Pyridoxine + NADP+ <=> Pyridoxal + NADPH + H+ (R01708, EC 1.1.1.65). Catalysed by pyridoxine 4-dehydrogenase: KYT87_16095.
- Pyridoxal <=> Pyridoxamine. Pyridoxamine + H2O + Oxygen <=> Pyridoxal + Ammonia + Hydrogen peroxide (R01710, EC 1.4.3.5). Catalysed by pyridoxamine 5'-phosphate oxidase: pdxH.
- Pyridoxal <=> Pyridoxine. Pyridoxine + Oxygen <=> Pyridoxal + Hydrogen peroxide (R01711, EC 1.4.3.5). Catalysed by pyridoxamine 5'-phosphate oxidase: pdxH.
- (R)-S-Lactoylglutathione <=> (R)-Lactate. (R)-S-Lactoylglutathione + H2O <=> Glutathione + (R)-Lactate (R01736, EC 3.1.2.6). Catalysed by hydroxyacylglutathione hydrolase: gloB (KYT87_02980).
- 2-Keto-D-gluconic acid <=> D-Gluconic acid. D-Gluconic acid + FAD <=> 2-Keto-D-gluconic acid + FADH2 (R01741, EC 1.1.99.3). Catalysed by gluconate 2-dehydrogenase alpha chain: KYT87_12315, KYT87_14120; gluconate 2-dehydrogenase gamma chain: KYT87_12310, KYT87_14125.
- O-Acetyl-L-homoserine <=> L-Homoserine. Acetyl-CoA + L-Homoserine <=> CoA + O-Acetyl-L-homoserine (R01776, EC 2.3.1.31). Catalysed by homoserine O-acetyltransferase/O-succinyltransferase: KYT87_02060.
- O-Acetyl-L-homoserine <=> L-Homocysteine. O-Acetyl-L-homoserine + Thiosulfate + Thioredoxin + H+ <=> L-Homocysteine + Sulfite + Thioredoxin disulfide + Acetate (R02026). Catalysed by O-acetylhomoserine (thiol)-lyase: KYT87_08390, KYT87_15370.
- Imidazole-4-acetaldehyde <=> Imidazole-4-acetate. Imidazole-4-acetaldehyde + NAD+ + H2O <=> Imidazole-4-acetate + NADH + H+ (R04065, EC 1.2.1.3). Catalysed by aldehyde dehydrogenase (NAD+): KYT87_10625, KYT87_25720.
- (S)-Lactaldehyde <=> Methylglyoxal. (S)-Lactaldehyde + NAD+ <=> Methylglyoxal + NADH + H+ (R10715, EC 1.1.1.6). Catalysed by glycerol dehydrogenase: KYT87_20950.
- Nicotinamide-beta-riboside <=> Nicotinamide D-ribonucleotide. Nicotinamide D-ribonucleotide + H2O <=> Nicotinamide-beta-riboside + Orthophosphate (R02323, EC 3.1.3.5). Catalysed by 5'-nucleotidase: KYT87_26745; 5'/3'-nucleotidase: surE.
- Nicotinamide D-ribonucleotide <=> NAD+. NAD+ + H2O <=> AMP + Nicotinamide D-ribonucleotide (R00103, EC 3.6.1.22). Catalysed by NAD+ diphosphatase: nudC.
- Nicotinamide D-ribonucleotide <=> NAD+. ATP + Nicotinamide D-ribonucleotide <=> Diphosphate + NAD+ (R00137, EC 2.7.7.18). Catalysed by nicotinate-nucleotide adenylyltransferase: nadD.
- Nicotinamide D-ribonucleotide <=> Nicotinamide. Nicotinamide D-ribonucleotide + Diphosphate <=> Nicotinamide + 5-Phospho-alpha-D-ribose 1-diphosphate (R01271, EC 2.4.2.12). Catalysed by nicotinamide phosphoribosyltransferase: KYT87_23870.
- Nicotinamide D-ribonucleotide <=> Nicotinate D-ribonucleotide. Nicotinamide D-ribonucleotide + H2O <=> Nicotinate D-ribonucleotide + Ammonia (R02322, EC 3.5.1.42). Catalysed by nicotinamide-nucleotide amidase: KYT87_20550, KYT87_24960.
- Deoxyuridine <=> dUMP. dUMP + H2O <=> Deoxyuridine + Orthophosphate (R02102, EC 3.1.3.5). Catalysed by 5'-nucleotidase: KYT87_26745; 5'/3'-nucleotidase: surE.
- (R)-S-Lactoylglutathione <=> Methylglyoxal. (R)-S-Lactoylglutathione <=> Glutathione + Methylglyoxal (R02530, EC 4.4.1.5). Catalysed by lactoylglutathione lyase: gloA (KYT87_03890).
- beta-D-Fructose 6-phosphate <=> alpha-D-Glucose 6-phosphate. alpha-D-Glucose 6-phosphate <=> beta-D-Fructose 6-phosphate (R02740, EC 5.3.1.9). Catalysed by glucose-6-phosphate isomerase: pgi.
- 3-Oxoacyl-[acyl-carrier protein] <=> (3R)-3-Hydroxyacyl-[acyl-carrier protein]. (3R)-3-Hydroxyacyl-[acyl-carrier protein] + NADP+ <=> 3-Oxoacyl-[acyl-carrier protein] + NADPH + H+ (R02767, EC 1.1.1.100). Catalysed by 3-oxoacyl-[acyl-carrier protein] reductase: KYT87_03495, KYT87_03650, fabG, KYT87_10600, KYT87_17425, KYT87_17710, KYT87_19385, KYT87_20615, KYT87_20995, KYT87_25715, KYT87_26760, KYT87_26860, KYT87_27055.
- (3R)-3-Hydroxyacyl-[acyl-carrier protein] <=> trans-2,3-Dehydroacyl-[acyl-carrier protein]. (3R)-3-Hydroxyacyl-[acyl-carrier protein] <=> trans-2,3-Dehydroacyl-[acyl-carrier protein] + H2O (R10208, EC 4.2.1.59). Catalysed by 3-hydroxyacyl-[acyl-carrier-protein] dehydratase: fabZ.
- UDP-N-acetylmuramoyl-L-alanine <=> UDP-N-acetylmuramoyl-L-alanyl-D-glutamate. ATP + UDP-N-acetylmuramoyl-L-alanine + D-Glutamate <=> ADP + Orthophosphate + UDP-N-acetylmuramoyl-L-alanyl-D-glutamate (R02783, EC 6.3.2.9). Catalysed by UDP-N-acetylmuramoylalanine--D-glutamate ligase: murD (KYT87_03415).
- UDPMurNAc(oyl-L-Ala-D-gamma-Glu-L-Lys-D-Ala-D-Ala) <=> MurAc(oyl-L-Ala-D-gamma-Glu-L-Lys-D-Ala-D-Ala)-diphospho-undecaprenol. UDPMurNAc(oyl-L-Ala-D-gamma-Glu-L-Lys-D-Ala-D-Ala) + di-trans,poly-cis-Undecaprenyl phosphate <=> UMP + MurAc(oyl-L-Ala-D-gamma-Glu-L-Lys-D-Ala-D-Ala)-diphospho-undecaprenol (R05629, EC 2.7.8.13). Catalysed by phospho-N-acetylmuramoyl-pentapeptide-transferase: mraY.
- MurAc(oyl-L-Ala-D-gamma-Glu-L-Lys-D-Ala-D-Ala)-diphospho-undecaprenol <=> Undecaprenyl-diphospho-N-acetylmuramoyl-(N-acetylglucosamine)-L-alanyl-gamma-D-glutamyl-L-lysyl-D-alanyl-D-alanine. MurAc(oyl-L-Ala-D-gamma-Glu-L-Lys-D-Ala-D-Ala)-diphospho-undecaprenol + UDP-N-acetyl-alpha-D-glucosamine <=> Undecaprenyl-diphospho-N-acetylmuramoyl-(N-acetylglucosamine)-L-alanyl-gamma-D-glutamyl-L-lysyl-D-alanyl-D-alanine + UDP (R05662, EC 2.4.1.227). Catalysed by UDP-N-acetylglucosamine--N-acetylmuramyl-(pentapeptide) pyrophosphoryl-undecaprenol N-acetylglucosamine transferase: murG.
- XTP <=> Xanthosine 5'-phosphate. XTP + H2O <=> Xanthosine 5'-phosphate + Diphosphate (R02720, EC 3.6.1.66). Catalysed by XTP/dITP diphosphohydrolase: rdgB.
- Pantetheine <=> Pantetheine 4'-phosphate. ATP + Pantetheine <=> ADP + Pantetheine 4'-phosphate (R02971, EC 2.7.1.33). Catalysed by type III pantothenate kinase: KYT87_28820.
- 3-Mercaptolactate <=> Mercaptopyruvate. 3-Mercaptolactate + NAD+ <=> Mercaptopyruvate + NADH + H+ (R03104, EC 1.1.1.27). Catalysed by L-lactate dehydrogenase: KYT87_28180.
- UDP-N-acetylmuramoyl-L-alanine <=> UDP-N-acetylmuramate. ATP + UDP-N-acetylmuramate + L-Alanine <=> ADP + Orthophosphate + UDP-N-acetylmuramoyl-L-alanine (R03193, EC 6.3.2.8). Catalysed by UDP-N-acetylmuramate--alanine ligase: murC (KYT87_03430).
- 4-Trimethylammoniobutanal <=> 4-Trimethylammoniobutanoate. 4-Trimethylammoniobutanal + NAD+ + H2O <=> 4-Trimethylammoniobutanoate + NADH + H+ (R03283, EC 1.2.1.3). Catalysed by aldehyde dehydrogenase (NAD+): KYT87_10625, KYT87_25720.
- 2-Carboxy-2,5-dihydro-5-oxofuran-2-acetate <=> 3-Carboxy-cis,cis-muconate (R03307, EC 5.5.1.2). Catalysed by 3-carboxy-cis,cis-muconate cycloisomerase: KYT87_19875.
- 3-Carboxy-cis,cis-muconate <=> 3,4-Dihydroxybenzoate. 3,4-Dihydroxybenzoate + Oxygen <=> 3-Carboxy-cis,cis-muconate (R01631, EC 1.13.11.3). Catalysed by protocatechuate 3,4-dioxygenase, alpha subunit: pcaG (KYT87_19870), pcaG (KYT87_20565); protocatechuate 3,4-dioxygenase, beta subunit: pcaH (KYT87_19865), pcaH (KYT87_20570).
- 2-Carboxy-2,5-dihydro-5-oxofuran-2-acetate <=> 2-Oxo-2,3-dihydrofuran-5-acetate. 2-Carboxy-2,5-dihydro-5-oxofuran-2-acetate <=> 2-Oxo-2,3-dihydrofuran-5-acetate + CO2 (R03470, EC 4.1.1.44). Catalysed by 4-carboxymuconolactone decarboxylase: KYT87_00425, KYT87_01210, KYT87_20220, KYT87_25650.
- 2',3'-Cyclic AMP <=> 3'-AMP. 2',3'-Cyclic AMP + H2O <=> 3'-AMP (R03537, EC 3.1.4.16). Catalysed by 2',3'-cyclic-nucleotide 2'-phosphodiesterase / 3'-nucleotidase: KYT87_16585.
- 3'-AMP <=> Adenosine. 3'-AMP + H2O <=> Adenosine + Orthophosphate (R01562, EC 3.1.3.6). Catalysed by 2',3'-cyclic-nucleotide 2'-phosphodiesterase / 3'-nucleotidase: KYT87_16585; 5'/3'-nucleotidase: surE.
- 2',3'-Cyclic UMP <=> 3'-UMP. 2',3'-Cyclic UMP + H2O <=> 3'-UMP (R03538, EC 3.1.4.16). Catalysed by 2',3'-cyclic-nucleotide 2'-phosphodiesterase / 3'-nucleotidase: KYT87_16585.
- 3'-UMP <=> Uridine. 3'-UMP + H2O <=> Uridine + Orthophosphate (R01877, EC 3.1.3.6). Catalysed by 2',3'-cyclic-nucleotide 2'-phosphodiesterase / 3'-nucleotidase: KYT87_16585; 5'/3'-nucleotidase: surE.
- Cyanate <=> Carbamate. Cyanate + H+ + HCO3- <=> CO2 + Carbamate (R03546, EC 4.2.1.104). Catalysed by cyanate lyase: cynS (KYT87_02205), cynS (KYT87_19980).
- Carbamate <=> Carbamoyl phosphate. ATP + Carbamate <=> ADP + Carbamoyl phosphate (R01395, EC 6.3.5.5). Catalysed by carbamoyl-phosphate synthase large subunit: KYT87_11075, carB; carbamoyl-phosphate synthase small subunit: carA.
- Hydrogen selenide <=> Selenophosphoric acid. ATP + Hydrogen selenide + H2O <=> AMP + Selenophosphoric acid + Orthophosphate (R03595, EC 2.7.9.3). Catalysed by selenide, water dikinase: selD (KYT87_01605).
- Selenophosphoric acid <=> L-Selenocysteinyl-tRNA(Sec). L-Seryl-tRNA(Sec) + Selenophosphoric acid <=> L-Selenocysteinyl-tRNA(Sec) + Orthophosphate (R08219, EC 2.9.1.1). Catalysed by L-seryl-tRNA(Ser) seleniumtransferase: selA (KYT87_01585).
- Glutaminyl-tRNA <=> L-Glutamine. ATP + L-Glutamine + tRNA(Gln) <=> AMP + Diphosphate + Glutaminyl-tRNA (R03652, EC 6.1.1.18). Catalysed by glutaminyl-tRNA synthetase: KYT87_04395.
- Glutaminyl-tRNA <=> L-Glutamyl-tRNA(Gln). Glutaminyl-tRNA + L-Glutamate + Orthophosphate + ADP <=> L-Glutamyl-tRNA(Gln) + L-Glutamine + ATP + H2O (R03905, EC 6.3.5.7). Catalysed by aspartyl-tRNA(Asn)/glutamyl-tRNA(Gln) amidotransferase subunit A: KYT87_13395, KYT87_25365, gatA (KYT87_28215), KYT87_28585; aspartyl-tRNA(Asn)/glutamyl-tRNA(Gln) amidotransferase subunit B: gatB (KYT87_28220); aspartyl-tRNA(Asn)/glutamyl-tRNA(Gln) amidotransferase subunit C: gatC (KYT87_28210).
- 2',3'-Cyclic CMP <=> 3'-CMP. 2',3'-Cyclic CMP + H2O <=> 3'-CMP (R03929, EC 3.1.4.16). Catalysed by 2',3'-cyclic-nucleotide 2'-phosphodiesterase / 3'-nucleotidase: KYT87_16585.
- 3'-CMP <=> Cytidine. 3'-CMP + H2O <=> Cytidine + Orthophosphate (R02370, EC 3.1.3.6). Catalysed by 2',3'-cyclic-nucleotide 2'-phosphodiesterase / 3'-nucleotidase: KYT87_16585; 5'/3'-nucleotidase: surE.
- 2-Hydroxyglutarate <=> 2-Hydroxyglutaryl-CoA. Acetyl-CoA + 2-Hydroxyglutarate <=> Acetate + 2-Hydroxyglutaryl-CoA (R04000, EC 2.8.3.12). Catalysed by glutaconate CoA-transferase, subunit B: KYT87_19055.
- 3-Hydroxyisovaleryl-CoA <=> 3-Methylcrotonyl-CoA. 3-Hydroxyisovaleryl-CoA <=> 3-Methylcrotonyl-CoA + H2O (R04137, EC 4.2.1.17). Catalysed by enoyl-CoA hydratase: KYT87_01755; 3-hydroxyacyl-CoA dehydrogenase / enoyl-CoA hydratase / 3-hydroxybutyryl-CoA epimerase: KYT87_18950.
- 2-Aminoethylphosphonate <=> Phosphonoacetaldehyde. 2-Aminoethylphosphonate + Pyruvate <=> Phosphonoacetaldehyde + L-Alanine (R04152, EC 2.6.1.37). Catalysed by 2-aminoethylphosphonate-pyruvate transaminase: KYT87_03895.
- (2S,3S)-3-Hydroxy-2-methylbutanoyl-CoA <=> 2-Methylacetoacetyl-CoA. (2S,3S)-3-Hydroxy-2-methylbutanoyl-CoA + NAD+ <=> 2-Methylacetoacetyl-CoA + NADH + H+ (R04203, EC 1.1.1.35). Catalysed by 3-hydroxyacyl-CoA dehydrogenase / enoyl-CoA hydratase / 3-hydroxybutyryl-CoA epimerase: KYT87_18950.
- (2S,3S)-3-Hydroxy-2-methylbutanoyl-CoA <=> 2-Methylbut-2-enoyl-CoA. (2S,3S)-3-Hydroxy-2-methylbutanoyl-CoA <=> 2-Methylbut-2-enoyl-CoA + H2O (R04204, EC 4.2.1.17). Catalysed by enoyl-CoA hydratase: KYT87_01755; 3-hydroxyacyl-CoA dehydrogenase / enoyl-CoA hydratase / 3-hydroxybutyryl-CoA epimerase: KYT87_18950.
- 2-Methylbut-2-enoyl-CoA <=> (S)-2-Methylbutanoyl-CoA. (S)-2-Methylbutanoyl-CoA + Acceptor <=> 2-Methylbut-2-enoyl-CoA + Reduced acceptor (R03172, EC 1.3.8.1, 1.3.8.7). Catalysed by butyryl-CoA dehydrogenase: KYT87_13045; acyl-CoA dehydrogenase: KYT87_02425, KYT87_11435, KYT87_13530, KYT87_26100.
- 2-Pyrone-4,6-dicarboxylate <=> (1E)-4-Oxobut-1-ene-1,2,4-tricarboxylate. 2-Pyrone-4,6-dicarboxylate + H2O <=> (1E)-4-Oxobut-1-ene-1,2,4-tricarboxylate (R04277, EC 3.1.1.57). Catalysed by 2-pyrone-4,6-dicarboxylate lactonase: KYT87_08450, KYT87_11980.
- O-1-Alk-1-enyl-2-acyl-sn-glycero-3-phosphoethanolamine <=> 1-Alkenyl-2-acylglycerol. O-1-Alk-1-enyl-2-acyl-sn-glycero-3-phosphoethanolamine + H2O <=> 1-Alkenyl-2-acylglycerol + Ethanolamine phosphate (R07381, EC 3.1.4.3). Catalysed by phospholipase C: KYT87_06345, KYT87_08625, KYT87_10825, KYT87_25030.
- 3-(3-Hydroxyphenyl)propanoic acid <=> 3-(2,3-Dihydroxyphenyl)propanoate. 3-(3-Hydroxyphenyl)propanoic acid + Oxygen + NADH + H+ <=> 3-(2,3-Dihydroxyphenyl)propanoate + H2O + NAD+ (R06786, EC 1.14.13.127). Catalysed by 3-(3-hydroxy-phenyl)propionate hydroxylase: KYT87_03830, KYT87_25160.
- Phenylpropanoate <=> cis-3-(Carboxy-ethyl)-3,5-cyclo-hexadiene-1,2-diol. Phenylpropanoate + Oxygen + NADH + H+ <=> cis-3-(Carboxy-ethyl)-3,5-cyclo-hexadiene-1,2-diol + NAD+ (R06782, EC 1.14.12.19). Catalysed by 3-phenylpropionate/trans-cinnamate dioxygenase ferredoxin reductase component: KYT87_14415.
- 5-Hydroxyindoleacetaldehyde <=> 5-Hydroxyindoleacetate. 5-Hydroxyindoleacetaldehyde + NAD+ + H2O <=> 5-Hydroxyindoleacetate + H+ + NADH (R04903, EC 1.2.1.3). Catalysed by aldehyde dehydrogenase (NAD+): KYT87_10625, KYT87_25720.
- L-Selenocystathionine <=> Selenohomocysteine. L-Selenocystathionine + H2O <=> Selenohomocysteine + Ammonia + Pyruvate (R04941, EC 4.4.1.13). Catalysed by cysteine-S-conjugate beta-lyase: metC.
- Selenohomocysteine <=> L-Selenomethionine. Selenohomocysteine + 5-Methyltetrahydropteroyltri-L-glutamate <=> L-Selenomethionine + Tetrahydropteroyltri-L-glutamate (R09365, EC 2.1.1.13, 2.1.1.14). Catalysed by 5-methyltetrahydrofolate--homocysteine methyltransferase: metH; 5-methyltetrahydropteroyltriglutamate--homocysteine methyltransferase: metE, KYT87_12165.
- L-Selenomethionine <=> Methaneselenol. L-Selenomethionine + H2O <=> Methaneselenol + Ammonia + 2-Oxobutanoate (R04770, EC 4.4.1.11). Catalysed by methionine-gamma-lyase: KYT87_10440, KYT87_12390.
- L-Selenomethionine <=> Selenomethionyl-tRNA(Met). ATP + L-Selenomethionine + tRNA(Met) <=> AMP + Diphosphate + Selenomethionyl-tRNA(Met) (R04773, EC 6.1.1.10). Catalysed by methionyl-tRNA synthetase: metG (KYT87_25460).
- 2',3'-Cyclic GMP <=> Guanosine 3'-phosphate. 2',3'-Cyclic GMP + H2O <=> Guanosine 3'-phosphate (R05135, EC 3.1.4.16). Catalysed by 2',3'-cyclic-nucleotide 2'-phosphodiesterase / 3'-nucleotidase: KYT87_16585.
- Guanosine 3'-phosphate <=> Guanosine. Guanosine 3'-phosphate + H2O <=> Guanosine + Orthophosphate (R02148, EC 3.1.3.6). Catalysed by 2',3'-cyclic-nucleotide 2'-phosphodiesterase / 3'-nucleotidase: KYT87_16585; 5'/3'-nucleotidase: surE.
- trans-3-Chloroacrylic acid <=> trans-3-Chloroallyl aldehyde. trans-3-Chloroallyl aldehyde + H2O <=> trans-3-Chloroacrylic acid + 2 H+ (R05237, EC 1.2.1.3). Catalysed by aldehyde dehydrogenase (NAD+): KYT87_10625, KYT87_25720.
- trans-3-Chloroallyl aldehyde <=> trans-3-Chloro-2-propene-1-ol. trans-3-Chloro-2-propene-1-ol + NAD+ <=> trans-3-Chloroallyl aldehyde + NADH + H+ (R05233, EC 1.1.1.1). Catalysed by S-(hydroxymethyl)glutathione dehydrogenase / alcohol dehydrogenase: KYT87_01380; alcohol dehydrogenase, propanol-preferring: KYT87_13865, adhP.
- cis-3-Chloroacrylic acid <=> cis-3-Chloroallyl aldehyde. cis-3-Chloroallyl aldehyde + H2O <=> cis-3-Chloroacrylic acid + 2 H+ (R05238, EC 1.2.1.3). Catalysed by aldehyde dehydrogenase (NAD+): KYT87_10625, KYT87_25720.
- cis-3-Chloroallyl aldehyde <=> cis-3-Chloro-2-propene-1-ol. cis-3-Chloro-2-propene-1-ol + NAD+ <=> cis-3-Chloroallyl aldehyde + NADH + H+ (R05234, EC 1.1.1.1). Catalysed by S-(hydroxymethyl)glutathione dehydrogenase / alcohol dehydrogenase: KYT87_01380; alcohol dehydrogenase, propanol-preferring: KYT87_13865, adhP.
- Chloroacetic acid <=> Chloroacetaldehyde. Chloroacetaldehyde + NAD+ + H2O <=> Chloroacetic acid + NADH + H+ (R05286, EC 1.2.1.3). Catalysed by aldehyde dehydrogenase (NAD+): KYT87_10625, KYT87_25720.
- Chloroacetic acid <=> Glycolate. Chloroacetic acid + H2O <=> Glycolate + Hydrochloric acid (R05287, EC 3.8.1.2, 3.8.1.3). Catalysed by 2-haloacid dehalogenase: KYT87_20795; haloacetate dehalogenase: KYT87_28465.
- Adipyl-CoA <=> 5-Carboxy-2-pentenoyl-CoA. Adipyl-CoA + FAD <=> 5-Carboxy-2-pentenoyl-CoA + FADH2 (R06943, EC 1.3.99.-). Catalysed by acyl-CoA dehydrogenase: KYT87_01930, KYT87_10465, KYT87_26090.
- Fluorene <=> Fluoren-9-ol. Fluorene + Oxygen + NADH + H+ <=> Fluoren-9-ol + NAD+ + H2O (R05422, EC 1.14.12.12, 1.14.12.-). Catalysed by naphthalene 1,2-dioxygenase ferredoxin component: KYT87_04190.
- cis-2-Chloro-4-carboxymethylenebut-2-en-1,4-olide <=> 2-Chloromaleylacetate. cis-2-Chloro-4-carboxymethylenebut-2-en-1,4-olide + H2O <=> 2-Chloromaleylacetate (R05511, EC 3.1.1.45). Catalysed by carboxymethylenebutenolidase: KYT87_02455, KYT87_07705, KYT87_23090.
- 1-Carboxybiuret <=> Urea-1,3-dicarboxylate. 1-Carboxybiuret + H2O <=> Urea-1,3-dicarboxylate + Ammonia (R12333, EC 3.5.1.131). Catalysed by 1-carboxybiuret hydrolase: KYT87_19285.
- D-Galactarate <=> 5-Dehydro-4-deoxy-D-glucarate. D-Galactarate <=> 5-Dehydro-4-deoxy-D-glucarate + H2O (R05608, EC 4.2.1.42). Catalysed by galactarate dehydratase: garD (KYT87_14835); L-talarate/galactarate dehydratase: KYT87_24810.
- L-Allothreonine <=> Glycine. L-Allothreonine <=> Glycine + Acetaldehyde (R06171, EC 4.1.2.48). Catalysed by threonine aldolase: KYT87_00050, KYT87_01835, ltaE.
- (R,R)-Tartaric acid <=> 2-Hydroxy-3-oxosuccinate. (R,R)-Tartaric acid + NAD+ <=> 2-Hydroxy-3-oxosuccinate + NADH + H+ (R06180, EC 1.1.1.93). Catalysed by tartrate dehydrogenase/decarboxylase / D-malate dehydrogenase: KYT87_08810, KYT87_23335.
- Anthracene <=> Anthracene-cis-1,2-dihydrodiol. Anthracene + Oxygen + NADH + H+ <=> Anthracene-cis-1,2-dihydrodiol + NAD+ (R07704, EC 1.14.12.12). Catalysed by naphthalene 1,2-dioxygenase ferredoxin component: KYT87_04190.
- (R)-Lipoate <=> Lipoyl-AMP. ATP + (R)-Lipoate <=> Diphosphate + Lipoyl-AMP (R07770, EC 6.3.1.20). Catalysed by lipoate---protein ligase: KYT87_11750.
- 5-Fluorocyclohexadiene-cis,cis-1,2-diol-1-carboxylate <=> 4-Fluorocatechol. 5-Fluorocyclohexadiene-cis,cis-1,2-diol-1-carboxylate + NAD+ <=> 4-Fluorocatechol + NADH + CO2 + H+ (R08112, EC 1.3.1.25). Catalysed by dihydroxycyclohexadiene carboxylate dehydrogenase: KYT87_16025.
- 4-Fluorocatechol <=> 3-Fluoro-cis,cis-muconate. 4-Fluorocatechol + Oxygen <=> 3-Fluoro-cis,cis-muconate (R08115, EC 1.13.11.1). Catalysed by catechol 1,2-dioxygenase: catA.
- 3-Fluoro-cis,cis-muconate <=> 4-Fluoromuconolactone (R08116, EC 5.5.1.1). Catalysed by muconate cycloisomerase: KYT87_16040.
- 4-Fluoromuconolactone <=> 2-Maleylacetate. 4-Fluoromuconolactone + H2O <=> 2-Maleylacetate + Hydrofluoric acid (R08121, EC 3.1.1.45). Catalysed by carboxymethylenebutenolidase: KYT87_02455, KYT87_07705, KYT87_23090.
- 4-Fluorocyclohexadiene-cis,cis-1,2-diol-1-carboxylate <=> 4-Fluorocatechol. 4-Fluorocyclohexadiene-cis,cis-1,2-diol-1-carboxylate + NAD+ <=> 4-Fluorocatechol + NADH + CO2 + H+ (R08113, EC 1.3.1.25). Catalysed by dihydroxycyclohexadiene carboxylate dehydrogenase: KYT87_16025.
- Ethanol <=> Acetaldehyde. Ethanol + Ubiquinone <=> Acetaldehyde + Ubiquinol (R09479, EC 1.1.5.5). Catalysed by alcohol dehydrogenase (quinone), cytochrome c subunit: KYT87_12320.
- Biotin sulfoxide <=> Biotin. Biotin sulfoxide + NADPH + H+ <=> Biotin + NADP+ + H2O (R10127, EC 1.-.-.-). Catalysed by biotin/methionine sulfoxide reductase: KYT87_14680.
- 2-Dehydro-3-deoxy-L-fuconate <=> 2,4-Diketo-3-deoxy-L-fuconate. 2-Dehydro-3-deoxy-L-fuconate + NAD+ <=> 2,4-Diketo-3-deoxy-L-fuconate + NADH + H+ (R10690, EC 1.1.1.434). Catalysed by 2-dehydro-3-deoxy-L-fuconate 4-dehydrogenase: KYT87_24920.
- Propane-1,2-diol <=> Hydroxyacetone. Propane-1,2-diol + NAD+ <=> Hydroxyacetone + NADH + H+ (R10717, EC 1.1.1.6). Catalysed by glycerol dehydrogenase: KYT87_20950.
- (S)-2-Aminobutanoate <=> 2-Oxobutanoate. (S)-2-Aminobutanoate + 2-Oxoglutarate <=> 2-Oxobutanoate + L-Glutamate (R10991, EC 2.6.1.42). Catalysed by branched-chain amino acid aminotransferase: KYT87_06350.
- (S)-2-Aminobutanoate <=> gamma-L-Glutamyl-L-2-aminobutyrate. ATP + L-Glutamate + (S)-2-Aminobutanoate <=> ADP + Orthophosphate + gamma-L-Glutamyl-L-2-aminobutyrate (R10993, EC 6.3.2.2). Catalysed by glutamate---cysteine ligase: gshA.
- gamma-L-Glutamyl-L-2-aminobutyrate <=> Ophthalmate. ATP + gamma-L-Glutamyl-L-2-aminobutyrate + Glycine <=> ADP + Orthophosphate + Ophthalmate (R10994, EC 6.3.2.3). Catalysed by glutathione synthase: gshB.
- (R)-Lipoate <=> Enzyme N6-(lipoyl)lysine. ATP + (R)-Lipoate + [Lipoyl-carrier protein]-L-lysine <=> Protein N6-(lipoyl)lysine + AMP + Diphosphate (R11143, EC 6.3.1.20). Catalysed by lipoate---protein ligase: KYT87_11750.
- H. pylori KDO2-lipid IVA <=> Stearoyl-KDO2-lipid IVA. Octadecanoyl-[acyl-carrier protein] + H. pylori KDO2-lipid IVA <=> Stearoyl-KDO2-lipid IVA + Acyl-carrier protein (R12193, EC 2.3.1.-). Catalysed by Kdo2-lipid IVA lauroyltransferase/acyltransferase: KYT87_28595, KYT87_28600.
- Acyl-[acyl-carrier protein] <=> Acyl phosphate. Acyl-[acyl-carrier protein] + Orthophosphate <=> Acyl phosphate + Acyl-carrier protein (R12240, EC 2.3.1.274). Catalysed by phosphate acyltransferase: plsX (KYT87_06515).
- (R)-Lipoate <=> Lipoylprotein. ATP + (R)-Lipoate + Glycine cleavage system H <=> Lipoylprotein + AMP + Diphosphate (R12433, EC 6.3.1.20). Catalysed by lipoate---protein ligase: KYT87_11750.
- Dihydrolipoate <=> Dihydrolipoyl-AMP. ATP + Dihydrolipoate <=> Dihydrolipoyl-AMP + Diphosphate (R12434). Catalysed by lipoate---protein ligase: KYT87_11750.
- 2-Aminoethylphosphonate <=> Phosphonoacetaldehyde. 2-Aminoethylphosphonate + Oxygen + H2O <=> Phosphonoacetaldehyde + Ammonia + Hydrogen peroxide (R13389, EC 1.5.3.27). Catalysed by 2-(methylaminoethyl)phosphonate oxidase: KYT87_07765.
- Acyl-[acyl-carrier protein] + Malonyl-[acyl-carrier protein] <=> 3-Oxoacyl-[acyl-carrier protein] + CO2 + Acyl-carrier protein (R02768, EC 2.3.1.179, 2.3.1.41). Catalysed by 3-oxoacyl-[acyl-carrier-protein] synthase I: KYT87_10150; 3-oxoacyl-[acyl-carrier-protein] synthase II: fabF, KYT87_10135.

Other genes on the map
- ccoN (KYT87_18285): (GenBank) cytochrome-c oxidase, cbb3-type subunit I [K00404; EC 7.1.1.9]
- ccoO (KYT87_18280): (GenBank) cytochrome-c oxidase, cbb3-type subunit II [K00405]
- ccoP (KYT87_18270): (GenBank) cytochrome-c oxidase, cbb3-type subunit III [K00406]
- KYT87_18275: CcoQ/FixQ family Cbb3-type cytochrome c oxidase assembly chaperone [K00407]
- petA (KYT87_00820): (GenBank) ubiquinol-cytochrome c reductase iron-sulfur subunit [K00411; EC 7.1.1.8]
- KYT87_00815: cytochrome bc complex cytochrome b subunit [K00412]
- KYT87_00810: cytochrome c1 [K00413]
- cydX (KYT87_28035): (GenBank) cytochrome bd-I oxidase subunit CydX [K00424; EC 7.1.1.7]
- KYT87_17015: fatty acid desaturase [K00507; EC 1.14.19.1]
- atpB (KYT87_01770): (GenBank) F0F1 ATP synthase subunit [K02108]
- atpE (KYT87_01775): (GenBank) F0F1 ATP synthase subunit [K02110]
- atpA (KYT87_01790): (GenBank) F0F1 ATP synthase subunit alpha [K02111; EC 7.1.2.2, 7.2.2.1]
- atpD (KYT87_01800): (GenBank) F0F1 ATP synthase subunit beta [K02112; EC 7.1.2.2, 7.2.2.1]
- KYT87_01785: F0F1 ATP synthase subunit delta [K02113]
- KYT87_01805: F0F1 ATP synthase subunit epsilon [K02114]
- atpG (KYT87_01795): (GenBank) F0F1 ATP synthase subunit gamma [K02115]
- ctaD (KYT87_01030): (GenBank) cytochrome c oxidase subunit I [K02274; EC 7.1.1.9]
- coxB (KYT87_01025): (GenBank) cytochrome c oxidase subunit II [K02275; EC 7.1.1.9]
- KYT87_14355: c-type cytochrome [K02275; EC 7.1.1.9]
- KYT87_01045: cytochrome c oxidase subunit 3 [K02276; EC 7.1.1.9]
- cyoC (KYT87_23495): (GenBank) cytochrome o ubiquinol oxidase subunit III [K02299]
- cyoC (KYT87_23855): (GenBank) cytochrome o ubiquinol oxidase subunit III [K02299]
- cyoD (KYT87_23500): (GenBank) cytochrome o ubiquinol oxidase subunit IV [K02300]
- cyoD (KYT87_23860): (GenBank) cytochrome o ubiquinol oxidase subunit IV [K02300]
- waaC (KYT87_28835): (GenBank) lipopolysaccharide heptosyltransferase I [K02841; EC 2.4.99.23]
- KYT87_08695: heptosyltransferase [K02843; EC 2.4.99.24]
- KYT87_05470: O-antigen ligase family protein [K02847; EC 2.4.99.26]
- KYT87_03400: penicillin-binding protein 2 [K03587; EC 3.4.16.4]
- mtgA (KYT87_02580): (GenBank) monofunctional biosynthetic peptidoglycan transglycosylase [K03814; EC 2.4.99.28]
- KYT87_24950: NAD(P)/FAD-dependent oxidoreductase [K03885; EC 1.6.5.9]
- KYT87_10085: PBP1A family penicillin-binding protein [K05366; EC 2.4.99.28, 3.4.16.4]
- KYT87_29050: PBP1A family penicillin-binding protein [K05366; EC 2.4.99.28, 3.4.16.4]
- pbpC (KYT87_17210): (GenBank) penicillin-binding protein 1C [K05367; EC 2.4.99.28]
- mrdA (KYT87_28190): (GenBank) penicillin-binding protein 2 [K05515; EC 3.4.16.4]
- KYT87_20710: D-alanyl-D-alanine carboxypeptidase [K07258; EC 3.4.16.4]
- KYT87_28785: D-alanyl-D-alanine carboxypeptidase [K07258; EC 3.4.16.4]
- dacB (KYT87_22955): (GenBank) D-alanyl-D-alanine carboxypeptidase/D-alanyl-D-alanine-endopeptidase [K07259; EC 3.4.16.4, 3.4.21.-]
- KYT87_03290: c-type cytochrome [K08738]
- KYT87_14360: cbb3-type cytochrome c oxidase subunit I [K15408; EC 7.1.1.9]
- KYT87_15405: SCP2 sterol-binding domain-containing protein [K24843]

Modules complete in this genome
- Valine/isoleucine biosynthesis, pyruvate => valine / 2-oxobutanoate => isoleucine (M00019)
- Serine biosynthesis, glycerate-3P => serine (M00020)
- Shikimate pathway, phosphoenolpyruvate + erythrose-4P => chorismate (M00022)
- Tryptophan biosynthesis, chorismate => tryptophan (M00023)
- Phenylalanine biosynthesis, chorismate => phenylpyruvate => phenylalanine (M00024)
- Tyrosine biosynthesis, chorismate => HPP => tyrosine (M00025)
- Histidine biosynthesis, PRPP => histidine (M00026)
- Ornithine biosynthesis, glutamate => ornithine (M00028)
- De novo purine biosynthesis, PRPP + glutamine => IMP (M00048)
- Adenine ribonucleotide biosynthesis, IMP => ADP,ATP (M00049)
- Guanine ribonucleotide biosynthesis, IMP => GDP,GTP (M00050)
- Pyrimidine ribonucleotide biosynthesis, UMP => UDP/UTP,CDP/CTP (M00052)
- Cytochrome c oxidase, cbb3-type (M00156)
- Ectoine biosynthesis, aspartate => ectoine (M00033)
- Deoxyribonucleotide biosynthesis, ADP/GDP/CDP/UDP => dATP/dGTP/dCTP/dUTP (M00053)
- Leucine degradation, leucine => acetoacetate + acetyl-CoA (M00036)
- beta-Oxidation, acyl-CoA synthesis (M00086)
- Polyamine biosynthesis, arginine => agmatine => putrescine => spermidine (M00133)
- CMP-KDO biosynthesis, ribulose-5P => CMP-KDO (M00063)
- ADP-LDmanHep biosynthesis, sedoheptulose-7P => ADP-LDmanHep (M00064)
- Cytochrome bd ubiquinol oxidase (M00153)
- Tyrosine degradation, tyrosine => homogentisate (M00044)
- Histidine degradation, histidine => N-formiminoglutamate => glutamate (M00045)
- NADH:quinone oxidoreductase, prokaryotes (M00144)
- Succinate dehydrogenase, prokaryotes (M00149)
- Citrate cycle, first carbon oxidation, oxaloacetate => 2-oxoglutarate (M00010)
- Citrate cycle, second carbon oxidation, 2-oxoglutarate => oxaloacetate (M00011)
- Glyoxylate cycle (M00012)
- Glycolysis, core module involving three-carbon compounds (M00002)
- Gluconeogenesis, oxaloacetate => fructose-6P (M00003)
- PRPP biosynthesis, ribose-5P => PRPP (M00005)
- Ubiquinone biosynthesis, prokaryotes, chorismate (+ polyprenyl-PP) => ubiquinol (M00117)
- Glutathione biosynthesis, glutamate => glutathione (M00118)
- Pentose phosphate pathway, non-oxidative phase, fructose-6P => ribose-5P (M00007)
- Citrate cycle (TCA cycle, Krebs cycle) (M00009)
- Proline biosynthesis, glutamate => proline (M00015)
- Lysine biosynthesis, succinyl-DAP pathway, aspartate => lysine (M00016)
- Threonine biosynthesis, aspartate => homoserine => threonine (M00018)
- Coenzyme A biosynthesis, pantothenate => CoA (M00120)
- Heme biosynthesis, plants and bacteria, glutamate => heme (M00121)
- Cytochrome bc1 complex respiratory unit (M00151)
- Cytochrome c oxidase, prokaryotes (M00155)
- Galactonate degradation, De Ley-Doudoroff pathway, galactonate => glycerate-3P (M00552)
- Betaine biosynthesis, choline => betaine (M00555)
- Glycine cleavage system (M00621)
- Cytochrome o ubiquinol oxidase (M00417)
- Dissimilatory nitrate reduction, nitrate => ammonia (M00530)
- Catechol ortho-cleavage, catechol => 3-oxoadipate (M00568)
- Isoleucine biosynthesis, threonine => 2-oxobutanoate => isoleucine (M00570)
- F-type ATPase, prokaryotes and chloroplasts (M00157)
- Phosphate acetyltransferase-acetate kinase pathway, acetyl-CoA => acetate (M00579)
- Leucine biosynthesis, 2-oxoisovalerate => 2-oxoisocaproate (M00432)
- Fatty acid biosynthesis, initiation (M00082)
- Fatty acid biosynthesis, elongation (M00083)
- CAM (Crassulacean acid metabolism), dark (M00168)
- Pyruvate oxidation, pyruvate => acetyl-CoA (M00307)
- beta-Oxidation (M00087)
- Phosphatidylethanolamine (PE) biosynthesis, PA => PS => PE (M00093)
- Arginine biosynthesis, ornithine => arginine (M00844)
- Siroheme biosynthesis, glutamyl-tRNA => siroheme (M00846)
- dTDP-L-Rha biosynthesis, Glc-1P => dTDP-L-Rha (M00793)
- Lipoic acid biosynthesis, plants and bacteria, octanoyl-ACP => dihydrolipoyl-E2/H (M00881)
- Molybdenum cofactor biosynthesis, GTP => molybdenum cofactor (M00880)
- Betaine degradation, bacteria, betaine => pyruvate (M00975)
- Proline degradation, proline => glutamate (M00970)
- UDP-GlcNAc biosynthesis, prokaryotes, Fru-6P => UDP-GlcNAc (M00909)
- Adenine ribonucleotide degradation, AMP => Urate (M00958)
- Thiamine salvage pathway, HMP/HET => TMP (M00899)
- Ubiquinone biosynthesis, O2-independent, prokaryotes, chorismate (+ polyprenyl-PP) => ubiquinol (M00989)
- UDP-MurNAc biosynthesis, Fru-6P => UDP-MurNAc (M00995)
- GDP-L-Fuc biosynthesis, GDP-Man => GDP-L-Fuc (M01016)
- UDP-GalNAcA biosynthesis, UDP-GlcNAc => UDP-GalNAcA (M01036)
- PreQ1 biosynthesis, GTP => 7-Aminomethyl-7-deazaguanine (M00988)
- UDP-ManNAcA biosynthesis, UDP-GlcNAc => UDP-ManNAcA (M01014)
- UDP-MurNAc biosynthesis, anhMurNAc => UDP-MurNAc (M00996)
- UDP-Galf biosynthesis, UDP-Glc => UDP-Galf (M01004)
- Methylcitrate cycle (M00982)
- GDP-Man biosynthesis, Fru-6P => GDP-Man (M01000)
